pair9_20-370REF (csiro/PLUM): Intracellular source/sink
Organism: Pseudomonas aeruginosa PAO1
5 reactions.
The model file names no subsystems; reactions are grouped by the subsystem or pathway that their identifiers have in BiGG, VMH, KEGG or MetaCyc, so a group may be only a fragment of its pathway.

Boundary reactions, cytosol, leaves the system: Calcium; 1-deoxy-D-xylulose 5-phosphate; Sulfoglycolithocholate(2-); [2Fe-1S] desulfurated iron-sulfur cluster; 1D myo Inositol 1 3 4 5 tetrakisphosphate C6H8O18P4.